Pentose Phosphate Pathway in an organism or community that the file does not name
Subsystem of iEZ481_2024 (JuBiotech/Supplement_to_Heinzel_et_al._MaxEnt_2024), a genome-scale metabolic model of an organism or community that the file does not name. It holds 8 reactions and 8 genes.

1. zwf
   g6p + nadp -> h + nadph + 6pgl  (cytoplasm)
   Genes: zwf

2. opcA
   h2o + 6pgl -> 6pgc  (cytoplasm)
   Genes: opcA

3. gnd
   nadp + 6pgc -> h + nadph + co2 + ru5p-D  (cytoplasm)
   Genes: gnd

4. rpi
   ru5p-D <-> r5p  (cytoplasm)
   Genes: rpi

5. tkt_1
   r5p + xu5p-D <-> g3p + s7p  (cytoplasm)
   Genes: tkt_1

6. tal
   g3p + s7p <-> f6p + e4p  (cytoplasm)
   Genes: tal

7. tkt_2
   xu5p-D + e4p <-> f6p + g3p  (cytoplasm)
   Genes: tkt_2

8. rpe
   ru5p-D <-> xu5p-D  (cytoplasm)
   Genes: rpe

Genes: zwf, opcA, gnd, rpi, rpe, tkt_1, tal, tkt_2